One subsystem of AGORA2 Shigella flexneri 6603 63, a genome-scale metabolic model of Shigella flexneri 6603 63, version 2.01: 24 reactions and 18 genes.

1. oxidoreductase, EC 1.14.13.-
   2-Octaprenyl-3-methyl-6-methoxy-1,4-benzoquinone + NADPH + O2 -> H2O + NADP+ + 2-Octaprenyl-3-methyl-5-hydroxy-6-methoxy-1,4-benzoquinone  (cytosol)
   Genes: 766161.3.774_16.peg

2. 3-demethylubiquinone-9 3-o-methyltransferase, EC 2.1.1.64
   S-Adenosyl-L-methionine + 2-Octaprenyl-3-methyl-5-hydroxy-6-methoxy-1,4-benzoquinone <-> S-Adenosyl-L-homocysteine + Ubiquinone-8  (cytosol)
   Genes: 766161.3.2742_11.peg or 766161.3.2742_11.peg

3. S-adenosylmethione:2-demthylmenaquinone methyltransferase (menaquinone 8)
   2-Demethylmenaquinone 8 + S-Adenosyl-L-methionine <-> S-Adenosyl-L-homocysteine + H+ + Menaquinone 8  (cytosol)
   Genes: 766161.3.4131.peg

4. S-adenosylmethione:2-demthylmenaquinole methyltransferase (menaquinone 8), EC 2.1.1.163
   2-Demethylmenaquinol 8 + S-Adenosyl-L-methionine -> S-Adenosyl-L-homocysteine + H+ + Menaquinol 8  (cytosol)

5. Chorismate pyruvate lyase, EC 4.1.3.40
   chorismate -> 4-hydroxybenzoate + Pyruvate  (cytosol)
   Genes: 766161.3.3875_1.peg

6. Hydroxybenzoate octaprenyltransferase, EC 2.5.1.39
   4-hydroxybenzoate + all-trans-Octaprenyl diphosphate -> 3-Octaprenyl-4-hydroxybenzoate + Diphosphate  (cytosol)
   Genes: 766161.3.3876_4.peg

7. Octaprenyl-hydroxybenzoate decarboxylase, EC 4.1.1.-
   3-Octaprenyl-4-hydroxybenzoate + H+ -> 2-Octaprenylphenol + CO2  (cytosol)
   Genes: 766161.3.3270_6.peg or 766161.3.4122_6.peg

8. R04987, EC 1.14.13.-
   2-Octaprenylphenol + H+ + NADPH + O2 -> 2-Octaprenyl-6-hydroxyphenol + H2O + NADP+  (cytosol)
   Genes: 766161.3.3415.peg

9. 2-octaprenyl-6-hydroxyphenol methylase, EC 2.1.1.222, 2.1.1.64
   2-Octaprenyl-6-hydroxyphenol + S-Adenosyl-L-methionine -> 2-Octaprenyl-6-methoxyphenol + S-Adenosyl-L-homocysteine + H+  (cytosol)
   Genes: 766161.3.2742_11.peg or 766161.3.2742_11.peg

10. 2-octaprenyl-6-methoxyphenol hydroxylase, EC 1.14.13.-
   2-Octaprenyl-6-methoxyphenol + O2 -> 2-Octaprenyl-6-methoxy-1,4-benzoquinone + H2O  (cytosol)
   Genes: 766161.3.3416.peg

11. 2-octaprenyl-6-methoxyphenol hydroxylase (anaerobic), EC 1.14.13.-
   2-Octaprenyl-6-methoxyphenol + 2 ATP + 3 H2O + NAD+ -> 2-Octaprenyl-6-methoxy-1,4-benzoquinol + 2 ADP + 3 H+ + NADH + 2 phosphate  (cytosol)

12. 2-Octaprenyl-6-methoxy-benzoquinol methylase, EC 2.1.1.201
   2-Octaprenyl-6-methoxy-1,4-benzoquinol + S-Adenosyl-L-methionine -> 2-Octaprenyl-3-methyl-6-methoxy- 1,4-benzoquinol + S-Adenosyl-L-homocysteine + H+  (cytosol)

13. 2-Octaprenyl-3-methyl-6-methoxy-1,4-benzoquinol hydroxylase (anaerobic), EC 1.14.13.-
   2-Octaprenyl-3-methyl-6-methoxy- 1,4-benzoquinol + 2 ATP + 3 H2O + NAD+ -> 2-Octaprenyl-3-methyl-5-hydroxy-6-methoxy-1,4-benzoquinol + 2 ADP + 3 H+ + NADH + 2 phosphate  (cytosol)

14. 3-Dimethylubiquinonol 3-methyltransferase, EC 2.1.1.64
   2-Octaprenyl-3-methyl-5-hydroxy-6-methoxy-1,4-benzoquinol + S-Adenosyl-L-methionine -> S-Adenosyl-L-homocysteine + H+ + Ubiquinol-8  (cytosol)

15. 2-Octaprenylphenol hydroxylase (anaerobic)
   2-Octaprenylphenol + 2 ATP + 3 H2O + NAD+ -> 2-Octaprenyl-6-hydroxyphenol + 2 ADP + 3 H+ + NADH + 2 phosphate  (cytosol)

16. isochorismate synthase, EC 5.4.99.6
   chorismate <-> Isochorismate  (cytosol)
   Genes: 766161.3.2778.peg

17. 2-succinyl-5-enolpyruvyl-6-hydroxy-3-cyclohexene-1-carboxylic-acid synthase, EC 2.2.1.9
   2-Oxoglutarate + H+ + Isochorismate -> 2-Succinyl-5-enolpyruvyl-6-hydroxy-3-cyclohexene-1-carboxylate + CO2  (cytosol)
   Genes: 766161.3.2777.peg

18. 2-succinyl-6-hydroxy-2,4-cyclohexadiene-1-carboxylate synthase, EC 4.2.99.20
   2-Succinyl-5-enolpyruvyl-6-hydroxy-3-cyclohexene-1-carboxylate -> 2-Succinyl-6-hydroxy-2,4-cyclohexadiene-1-carboxylate + Pyruvate  (cytosol)
   Genes: 766161.3.2776.peg

19. O-succinylbenzoate-CoA synthase, EC 4.2.1.-
   2-Succinyl-6-hydroxy-2,4-cyclohexadiene-1-carboxylate -> H2O + o-Succinylbenzoate  (cytosol)
   Genes: 766161.3.2774.peg

20. o-succinylbenzoate-CoA ligase, EC 6.2.1.26
   ATP + CoA + o-Succinylbenzoate -> AMP + Diphosphate + O-Succinylbenzoyl-CoA  (cytosol)
   Genes: 766161.3.2773.peg

21. 1,4-dihydroxy-2-naphthoyl-CoA synthase
   H+ + O-Succinylbenzoyl-CoA -> 1,4-Dihydroxy-2-naphthoyl-CoA + H2O  (cytosol)
   Genes: BD04_RS13655

22. 1,4-dihydroxy-2-naphthoyl-CoA hydrolase
   1,4-Dihydroxy-2-naphthoyl-CoA + H2O -> CoA + 1,4-Dihydroxy-2-naphthoate + H+  (cytosol)
   Genes: 766161.3.2110.peg

23. 1,4-dihydroxy-2-naphthoate octaprenyltransferase
   1,4-Dihydroxy-2-naphthoate + all-trans-Octaprenyl diphosphate -> 2-Demethylmenaquinone 8 + CO2 + H+ + Diphosphate  (cytosol)
   Genes: 766161.3.4013.peg

24. naphthoate synthase, EC 4.1.3.36
   O-Succinylbenzoyl-CoA -> CoA + 1,4-Dihydroxy-2-naphthoate  (cytosol)
   Genes: 766161.3.2775.peg

Subsystem: Ubiquinone and other terpenoid-quinone biosynthesis